lactate fermentation to acetate, CO2 and hydrogen (Desulfovibrionales) in an organism or community that the file does not name
Subsystem of GCA_014131695.1 (dienerlab/2026_strain_course), a genome-scale metabolic model of an organism or community that the file does not name. It holds 3 reactions and 3 genes.

reaction | equation | compartment | EC | gene rule | PMID
rxn00225_c0: ATP:acetate phosphotransferase | ATP + Acetate <=> ADP + Acetylphosphate | cytosol | 2.7.2.1 | CP036346_1_1184 or CP036346_1_1441 | -
rxn00985_c0: ATP:propanoate phosphotransferase | ATP + Propionate <=> ADP + Propionyl phosphate | cytosol | 2.7.2.15, 2.7.2.1 | CP036346_1_1184 or CP036346_1_1441 | -
rxn05938_c0: pyruvate ferredoxin oxidoreductase | H+ + CO2 + Acetyl-CoA + 2 Reducedferredoxin <=> Pyruvate + CoA + 2 Oxidizedferredoxin | cytosol | 1.2.7.1 | CP036346_1_2317 | -